Gut microbiome atlas model msp_0327: Reactions with no subsystem (part 2 of 3)
Organism: [Bacteroides] sp. CAG:545 (metagenomic species pangenome msp_0327)
534 reactions.

172. glycerol-3-phosphate acyltransferase (C18:1), EC 2.3.1.15
   Glycerol-3-phosphate + Octadecenoyl-ACP ⇌ ACP + 1-octadec-11-enoyl-sn-glycerol 3-phosphate  (cytosol)

173. b-ketoacyl synthetase (Iso-C13:0), EC 2.3.1.41
   6 NADPH + 9 H+ + 3 Malonyl-acyl-carrierprotein- + Iso-C7:0 ACP ⇌ 3 H2O + 6 NADP + 3 CO2 + 3 ACP + Iso-C13:0 ACP  (cytosol)

174. b-ketoacyl synthetase (Iso-C14:0), EC 2.3.1.41
   8 NADPH + 12 H+ + 4 Malonyl-acyl-carrierprotein- + Iso-C6:0 ACP ⇌ 4 H2O + 8 NADP + 4 CO2 + 4 ACP + Iso-C14:0 ACP  (cytosol)

175. b-ketoacyl synthetase (Iso-C15:0), EC 2.3.1.41
   8 NADPH + 12 H+ + 4 Malonyl-acyl-carrierprotein- + Iso-C7:0 ACP ⇌ 4 H2O + 8 NADP + 4 CO2 + 4 ACP + iso-C15:0 ACP  (cytosol)

176. b-ketoacyl synthetase (C15:0), EC 2.3.1.41
   10 NADPH + 15 H+ + 5 Malonyl-acyl-carrierprotein- + Fatty Acid (n-C5:0 ACP) ⇌ 5 H2O + 10 NADP + 5 CO2 + 5 ACP + pentadecanoyl-ACP (n-C15:0ACP)  (cytosol)

177. b-ketoacyl synthetase (Iso-C16:0), EC 2.3.1.41
   10 NADPH + 15 H+ + 5 Malonyl-acyl-carrierprotein- + Iso-C6:0 ACP ⇌ 5 H2O + 10 NADP + 5 CO2 + 5 ACP + Iso-C16:0 ACP  (cytosol)

178. b-ketoacyl synthetase (Iso-C17:0), EC 2.3.1.41
   10 NADPH + 15 H+ + 5 Malonyl-acyl-carrierprotein- + Iso-C7:0 ACP ⇌ 5 H2O + 10 NADP + 5 CO2 + 5 ACP + Iso-C17:0 ACP  (cytosol)

179. b-ketoacyl synthetase (C17:0), EC 2.3.1.41
   12 NADPH + 18 H+ + 6 Malonyl-acyl-carrierprotein- + Fatty Acid (n-C5:0 ACP) ⇌ 6 H2O + 12 NADP + 6 CO2 + 6 ACP + heptadecanoyl-ACP (n-C17:0ACP)  (cytosol)

180. Lysophospholipase L1 (2-acylglycerophosphotidate, n-C18:1) (periplasm), EC 3.1.1.5
   H2O + 1-octadec-11-enoyl-sn-glycerol 3-phosphate → H+ + Glycerol-3-phosphate + octadecenoate  (cytosol)

181. glycerol-3-phosphate acyltransferase (C14:0), EC 2.3.1.15
   Glycerol-3-phosphate + Myristoyl-ACP → ACP + 1-tetradecanoyl-sn-glycerol 3-phosphate  (cytosol)

182. 1-tetradecanoyl-sn-glycerol 3-phosphate O-acyltransferase (n-C14:0), EC 2.3.1.51
   Myristoyl-ACP + 1-tetradecanoyl-sn-glycerol 3-phosphate → ACP + 1,2-ditetradecanoyl-sn-glycerol 3-phosphate  (cytosol)

183. Phosphatidate phosphatase (n-C14:0), EC 3.1.3.4
   H2O + 1,2-ditetradecanoyl-sn-glycerol 3-phosphate → Phosphate + H+ + 1,2-Diacyl-sn-glycerol ditetradecanoyl  (cytosol)

184. diacylglycerol kinase (n-C14:0), EC 2.7.1.107
   ATP + 1,2-Diacyl-sn-glycerol ditetradecanoyl → ADP + 1,2-ditetradecanoyl-sn-glycerol 3-phosphate  (cytosol)

185. Lysophospholipase L1 (2-acylglycerophosphotidate, n-C14:0) (periplasm), EC 3.1.1.5
   H2O + 1-tetradecanoyl-sn-glycerol 3-phosphate → H+ + Glycerol-3-phosphate + Myristic acid  (cytosol)

186. glycerol-3-phosphate acyltransferase (C16:0), EC 2.3.1.15
   Glycerol-3-phosphate + Palmitoyl-ACP → ACP + 1-hexadecanoyl-sn-glycerol 3-phosphate  (cytosol)

187. 1-hexadecanoyl-sn-glycerol 3-phosphate O-acyltransferase (n-C16:0), EC 2.3.1.51
   Palmitoyl-ACP + 1-hexadecanoyl-sn-glycerol 3-phosphate → ACP + 1,2-dihexadecanoyl-sn-glycerol 3-phosphate  (cytosol)

188. Phosphatidate phosphatase (n-C16:0), EC 3.1.3.4
   H2O + 1,2-dihexadecanoyl-sn-glycerol 3-phosphate → Phosphate + H+ + 1,2-Diacyl-sn-glycerol dihexadecanoyl  (cytosol)

189. diacylglycerol kinase (n-C16:0), EC 2.7.1.107
   ATP + 1,2-Diacyl-sn-glycerol dihexadecanoyl → ADP + 1,2-dihexadecanoyl-sn-glycerol 3-phosphate  (cytosol)

190. Lysophospholipase L1 (2-acylglycerophosphotidate, n-C16:0) (periplasm), EC 3.1.1.5
   H2O + 1-hexadecanoyl-sn-glycerol 3-phosphate → H+ + Glycerol-3-phosphate + Palmitate  (cytosol)

191. glycerol-3-phosphate acyltransferase (C16:1), EC 2.3.1.15
   Glycerol-3-phosphate + Hexadecenoyl-ACP → ACP + 1-hexadec-9-enoyl-sn-glycerol 3-phosphate  (cytosol)

192. 1-hexadec-7-enoyl-sn-glycerol 3-phosphate O-acyltransferase (n-C16:1), EC 2.3.1.51
   Hexadecenoyl-ACP + 1-hexadec-9-enoyl-sn-glycerol 3-phosphate → ACP + 1,2-dihexadec-9-enoyl-sn-glycerol 3-phosphate  (cytosol)

193. Phosphatidate phosphatase (n-C16:1), EC 3.1.3.4
   H2O + 1,2-dihexadec-9-enoyl-sn-glycerol 3-phosphate → Phosphate + H+ + 1,2-Diacyl-sn-glycerol dihexadec-9-enoyl  (cytosol)

194. diacylglycerol kinase (n-C16:1), EC 2.7.1.107
   ATP + 1,2-Diacyl-sn-glycerol dihexadec-9-enoyl → ADP + 1,2-dihexadec-9-enoyl-sn-glycerol 3-phosphate  (cytosol)

195. Lysophospholipase L1 (2-acylglycerophosphotidate, n-C16:1) (periplasm), EC 3.1.1.5
   H2O + 1-hexadec-9-enoyl-sn-glycerol 3-phosphate → H+ + Glycerol-3-phosphate + hexadecenoate  (cytosol)

196. glycerol-3-phosphate acyltransferase (C18:0), EC 2.3.1.15
   Glycerol-3-phosphate + Octadecanoyl-ACP → ACP + 1-octadecanoyl-sn-glycerol 3-phosphate  (cytosol)

197. 1-octadecanoyl-sn-glycerol 3-phosphate O-acyltransferase (n-C18:0), EC 2.3.1.51
   Octadecanoyl-ACP + 1-octadecanoyl-sn-glycerol 3-phosphate → ACP + 1,2-dioctadecanoyl-sn-glycerol 3-phosphate  (cytosol)

198. Lysophospholipase L1 (2-acylglycerophosphotidate, n-C18:0) (periplasm), EC 3.1.1.5
   H2O + 1-octadecanoyl-sn-glycerol 3-phosphate → H+ + Glycerol-3-phosphate + ocdca  (cytosol)

199. palmitoyl-glycerol-3-phosphate O-acyltransferase, EC 2.3.1.15
   Glycerol-3-phosphate + Palmitoyl-CoA → CoA + 1-hexadecanoyl-sn-glycerol 3-phosphate  (cytosol)

200. palmitoyl-1-acylglycerol-3-phosphate O-acyltransferase, EC 2.3.1.51
   Palmitoyl-CoA + 1-hexadecanoyl-sn-glycerol 3-phosphate → CoA + 1,2-dihexadecanoyl-sn-glycerol 3-phosphate  (cytosol)

201. myristoyl-glycerol-3-phosphate O-acyltransferase, EC 2.3.1.15
   Glycerol-3-phosphate + Myristoyl-CoA → CoA + 1-tetradecanoyl-sn-glycerol 3-phosphate  (cytosol)

202. myristoyl-1-acylglycerol-3-phosphate O-acyltransferase, EC 2.3.1.51
   Myristoyl-CoA + 1-tetradecanoyl-sn-glycerol 3-phosphate → CoA + 1,2-ditetradecanoyl-sn-glycerol 3-phosphate  (cytosol)

203. isoheptadecanoyl-glycerol-3-phosphate O-acyltransferase, EC 2.3.1.15
   Glycerol-3-phosphate + fa11coa → CoA + 1-isoheptadecanoyl-sn-glycerol 3-phosphate  (cytosol)

204. isoheptadecanoyl-1-acylglycerol-3-phosphate O-acyltransferase, EC 2.3.1.51
   fa11coa + 1-isoheptadecanoyl-sn-glycerol 3-phosphate → CoA + 1,2-diisoheptadecanoyl-sn-glycerol 3-phosphate  (cytosol)

205. isoheptadecanoyl-phosphatidic acid phosphatase, EC 3.1.3.4
   H2O + 1,2-diisoheptadecanoyl-sn-glycerol 3-phosphate → Phosphate + H+ + 1,2-Diisoheptadecanoyl-sn-glycerol  (cytosol)

206. isoheptadecanoyl-Diacylglycerol kinase, EC 2.7.1.107
   ATP + 1,2-Diisoheptadecanoyl-sn-glycerol → ADP + 1,2-diisoheptadecanoyl-sn-glycerol 3-phosphate  (cytosol)

207. anteisoheptadecanoyl-glycerol-3-phosphate O-acyltransferase, EC 2.3.1.15
   Glycerol-3-phosphate + fa12coa → CoA + 1-anteisoheptadecanoyl-sn-glycerol 3-phosphate  (cytosol)

208. anteisoheptadecanoyl-1-acylglycerol-3-phosphate O-acyltransferase, EC 2.3.1.51
   fa12coa + 1-anteisoheptadecanoyl-sn-glycerol 3-phosphate → CoA + 1,2-dianteisoheptadecanoyl-sn-glycerol 3-phosphate  (cytosol)

209. anteisoheptadecanoyl-phosphatidic acid phosphatase, EC 3.1.3.4
   H2O + 1,2-dianteisoheptadecanoyl-sn-glycerol 3-phosphate → Phosphate + H+ + 1,2-Dianteisoheptadecanoyl-sn-glycerol  (cytosol)

210. anteisoheptadecanoyl-Diacylglycerol kinase, EC 2.7.1.107
   ATP + 1,2-Dianteisoheptadecanoyl-sn-glycerol → ADP + 1,2-dianteisoheptadecanoyl-sn-glycerol 3-phosphate  (cytosol)

211. isotetradecanoyl-glycerol-3-phosphate O-acyltransferase, EC 2.3.1.15
   Glycerol-3-phosphate + fa1coa → CoA + 1-isotetradecanoyl-sn-glycerol 3-phosphate  (cytosol)

212. isotetradecanoyl-1-acylglycerol-3-phosphate O-acyltransferase, EC 2.3.1.51
   fa1coa + 1-isotetradecanoyl-sn-glycerol 3-phosphate → CoA + 1,2-diisotetradecanoyl-sn-glycerol 3-phosphate  (cytosol)

213. isotetradecanoyl-phosphatidic acid phosphatase, EC 3.1.3.4
   H2O + 1,2-diisotetradecanoyl-sn-glycerol 3-phosphate → Phosphate + H+ + 1,2-Diisotetradecanoyl-sn-glycerol  (cytosol)

214. isotetradecanoyl-Diacylglycerol kinase, EC 2.7.1.107
   ATP + 1,2-Diisotetradecanoyl-sn-glycerol → ADP + 1,2-diisotetradecanoyl-sn-glycerol 3-phosphate  (cytosol)

215. isopentadecanoyl-glycerol-3-phosphate O-acyltransferase, EC 2.3.1.15
   Glycerol-3-phosphate + fa3coa → CoA + 1-isopentadecanoyl-sn-glycerol 3-phosphate  (cytosol)

216. isopentadecanoyl-1-acylglycerol-3-phosphate O-acyltransferase, EC 2.3.1.51
   fa3coa + 1-isopentadecanoyl-sn-glycerol 3-phosphate → CoA + 1,2-diisopentadecanoyl-sn-glycerol 3-phosphate  (cytosol)

217. isopentadecanoyl-phosphatidic acid phosphatase, EC 3.1.3.4
   H2O + 1,2-diisopentadecanoyl-sn-glycerol 3-phosphate → Phosphate + H+ + 1,2-Diisopentadecanoyl-sn-glycerol  (cytosol)

218. isopentadecanoyl-Diacylglycerol kinase, EC 2.7.1.107
   ATP + 1,2-Diisopentadecanoyl-sn-glycerol → ADP + 1,2-diisopentadecanoyl-sn-glycerol 3-phosphate  (cytosol)

219. anteisopentadecanoyl-glycerol-3-phosphate O-acyltransferase, EC 2.3.1.15
   Glycerol-3-phosphate + fa4coa → CoA + 1-anteisopentadecanoyl-sn-glycerol 3-phosphate  (cytosol)

220. anteisopentadecanoyl-1-acylglycerol-3-phosphate O-acyltransferase, EC 2.3.1.51
   fa4coa + 1-anteisopentadecanoyl-sn-glycerol 3-phosphate → CoA + 1,2-dianteisopentadecanoyl-sn-glycerol 3-phosphate  (cytosol)

221. anteisopentadecanoyl-phosphatidic acid phosphatase, EC 3.1.3.4
   H2O + 1,2-dianteisopentadecanoyl-sn-glycerol 3-phosphate → Phosphate + H+ + 1,2-Dianteisopentadecanoyl-sn-glycerol  (cytosol)

222. anteisopentadecanoyl-Diacylglycerol kinase, EC 2.7.1.107
   ATP + 1,2-Dianteisopentadecanoyl-sn-glycerol → ADP + 1,2-dianteisopentadecanoyl-sn-glycerol 3-phosphate  (cytosol)

223. isohexadecanoyl-glycerol-3-phosphate O-acyltransferase, EC 2.3.1.15
   Glycerol-3-phosphate + fa6coa → CoA + 1-isohexadecanoyl-sn-glycerol 3-phosphate  (cytosol)

224. isohexadecanoyl-1-acylglycerol-3-phosphate O-acyltransferase, EC 2.3.1.51
   fa6coa + 1-isohexadecanoyl-sn-glycerol 3-phosphate → CoA + 1,2-diisohexadecanoyl-sn-glycerol 3-phosphate  (cytosol)

225. isohexadecanoyl-phosphatidic acid phosphatase, EC 3.1.3.4
   H2O + 1,2-diisohexadecanoyl-sn-glycerol 3-phosphate → Phosphate + H+ + 1,2-Diisohexadecanoyl-sn-glycerol  (cytosol)

226. isohexadecanoyl-Diacylglycerol kinase, EC 2.7.1.107
   ATP + 1,2-Diisohexadecanoyl-sn-glycerol → ADP + 1,2-diisohexadecanoyl-sn-glycerol 3-phosphate  (cytosol)

227. Lysophospholipase L1 (2-acylglycerophosphotidate, n-C14:1) (periplasm), EC 3.1.1.5
   H2O + 1-tetradec-7-enoyl-sn-glycerol 3-phosphate → H+ + Glycerol-3-phosphate + tetradecenoate  (cytosol)

228. fatty-acid-CoA ligase (tetradecenoate transport via vectoral Co-A coupling), EC 6.2.1.3
   ATP + CoA + H+ + tetradecenoate → PPi + AMP + Tetradecenoyl-CoA  (cytosol)

229. Phosphatidate phosphatase (n-C18:1), EC 3.1.3.4
   H2O + 1,2-dioctadec-11-enoyl-sn-glycerol 3-phosphate → Phosphate + H+ + 1,2-Diacyl-sn-glycerol dioctadec-11-enoyl  (cytosol)

230. diacylglycerol kinase (n-C18:1), EC 2.7.1.107
   ATP + 1,2-Diacyl-sn-glycerol dioctadec-11-enoyl → ADP + 1,2-dioctadec-11-enoyl-sn-glycerol 3-phosphate  (cytosol)

231. Phosphatidate phosphatase (n-C14:1), EC 3.1.3.4
   H2O + 1,2-ditetradec-7-enoyl-sn-glycerol 3-phosphate → Phosphate + H+ + 1,2-Diacyl-sn-glycerol ditetradec-7-enoyl  (cytosol)

232. diacylglycerol kinase (n-C14:1), EC 2.7.1.107
   ATP + 1,2-Diacyl-sn-glycerol ditetradec-7-enoyl → ADP + 1,2-ditetradec-7-enoyl-sn-glycerol 3-phosphate  (cytosol)

233. 1-tetradecanoyl-sn-glycerol 3-phosphate O-acyltransferase (n-C12:0), EC 2.3.1.51
   Dodecanoyl-ACP + 1-dodecanoyl-sn-glycerol 3-phosphate → ACP + 1,2-didodecanoyl-sn-glycerol 3-phosphate  (cytosol)

234. Phosphatidate phosphatase (n-C12:0), EC 3.1.3.4
   H2O + 1,2-didodecanoyl-sn-glycerol 3-phosphate → Phosphate + H+ + 1,2-Diacyl-sn-glycerol didodecanoyl  (cytosol)

235. diacylglycerol kinase (n-C12:0), EC 2.7.1.107
   ATP + 1,2-Diacyl-sn-glycerol didodecanoyl → ADP + 1,2-didodecanoyl-sn-glycerol 3-phosphate  (cytosol)

236. Lysophospholipase L1 (2-acylglycerophosphotidate, n-C12:0) (periplasm), EC 3.1.1.5
   H2O + 1-dodecanoyl-sn-glycerol 3-phosphate → H+ + Glycerol-3-phosphate + ddca  (cytosol)

237. fatty-acid-CoA ligase (dodecanoate transport via vectoral Co-A coupling), EC 6.2.1.3
   ATP + CoA + H+ + ddca → PPi + AMP + Lauroyl-CoA  (cytosol)

238. Glycerone phosphate phosphohydrolase (alkaline optimum), EC 3.1.3.1
   H2O + Glycerone-phosphate → Phosphate + H+ + Glycerone  (cytosol)

239. Acylcholine acylhydrolase, EC 3.1.1.8
   H2O + Acylcholine → Carboxylic acid + H+ + Choline  (cytosol)

240. Dethiobiotin:sulfur sulfurtransferase, EC 2.8.1.6
   2 S + Dethiobiotin → BIOT + H2S  (cytosol)

241. Biotin:apo-[acetyl-CoA:carbondioxide ligase (ADP-forming)] ligase, EC 6.3.4.15
   ATP + H+ + BIOT + Apo-[acetyl-CoA carboxylase] → PPi + AMP + Holo-[acetyl-CoA carboxylase]  (cytosol)

242. protein N6-(octanoyl)lysine:sulfur sulfurtransferase, EC 2.8.1.8
   2 S-Adenosyl-L-methionine + 2 H2S + Protein N6-(octanoyl)lysine → 2 L-Methionine + 2 5'-Deoxyadenosine + Protein N6-(lipoyl)lysine  (cytosol)

243. Formate acetyltransferase-glycine, EC 1.97.1.4
   S-Adenosyl-L-methionine + Dihydroflavodoxin + [Formate C-acetyltransferase]-glycine ⇌ L-Methionine + 5'-Deoxyadenosine + Flavodoxin semiquinone + [Formate C-acetyltransferase]-glycin-2-yl radical  (cytosol)

244. L-methionine:thioredoxin-disulfide S-oxidoreductase [L-methionine, EC 1.8.4.14
   H2O + L-Methionine + trdox ⇌ trdrd + L-Methionine (R)-S-oxide  (cytosol)

245. APSPTi, EC 1.8.4.10
   APS + trdrd → AMP + Sulfite + trdox  (cytosol)

246. cysteine synthase (Thiosulfate), EC 4.2.99.8, 2.5.1.47, 2.5.1.49
   H2S2O3 + O-Acetyl-L-serine + trdrd → Acetate + Sulfite + L-Cysteine + trdox  (cytosol)

247. 2'-Deoxyribonucleoside triphosphate:oxydized-thioredoxin, EC 1.17.4.2
   Ribonucleoside triphosphate + trdrd → H2O + 2'-Deoxyribonucleoside triphosphate + trdox  (cytosol)

248. sn-Glycero-3-phospho-1-inositol glycerophosphohydrolase, EC 3.1.4.44, 3.1.4.46
   H2O + sn-glycero-3-Phospho-1-inositol → Glycerol-3-phosphate + L-Inositol  (cytosol)

249. Phenol sulfate sulfohydrolase, EC 3.1.6.1
   H2O + Arylsulfate → Sulfate + H+ + Phenol  (cytosol)

250. Sulfate adenyltransferase, EC 2.7.7.4
   H2O + ATP + GTP + Sulfate → Phosphate + PPi + GDP + APS  (cytosol)

251. S-(5-deoxy-D-ribos-5-yl)-L-homocysteine homocysteine-lyase, EC 4.4.1.21
   H2O + S-Ribosylhomocysteine → D-Ribose + Homocysteine  (cytosol)

252. citrate hydro-lyase, EC 4.2.1.3
   Citrate ⇌ Isocitrate  (cytosol)

253. Cellobiose 2-epimerase, EC 5.1.3.11
   CELB ⇌ D-Glucosyl-D-mannose  (cytosol)

254. Lactose 6-phosphate galactohydrolase, EC 3.2.1.23
   H2O + Lactose-6-phosphate → Phosphate + H+ + LACT  (cytosol)

255. Lactose galactohydrolase, EC 3.2.1.108, 3.2.1.23
   H2O + LACT → D-Glucose + Galactose  (cytosol)

256. aldose-1-epimerase, EC 5.1.3.3
   beta D-Galactose ⇌ Galactose  (cytosol)

257. N-Acyl-O-acetylneuraminate O-acetylesterase, EC 3.1.1.53
   H2O + N-Acetyl-O-acetylneuraminate → Acetate + H+ + Neu5Ac  (cytosol)

258. Pyrimidine-5'-nucleotide phosphoribo(deoxyribo)hydrolase, EC 3.2.2.10
   H2O + Pyrimidine 5'-nucleotide → 3 H+ + ribose-5-phosphate + Pyrimidine  (cytosol)

259. Purine nucleoside:orthophosphate ribosyltransferase, EC 2.4.2.1
   Phosphate + H+ + Nebularine ⇌ Purine + Ribose 1-phosphate  (cytosol)

260. Shikimate:NADP+ 5-oxidoreductase, EC 1.1.1.25
   NADPH + H+ + 5-Dehydroshikimate → NADP + Shikimate  (cytosol)

261. 2-Acyl-sn-glycero-3-phosphocholine acylhydrolase, EC 3.1.1.5
   H2O + 3-Lysolecithin → Carboxylic acid + H+ + Glycerophosphocholine  (cytosol)

262. D-O-Phosphoserine phosphohydrolase, EC 3.1.3.3
   H2O + D-O-Phosphoserine → Phosphate + H+ + D-Serine  (cytosol)

263. 2-Propyn-1-al:NAD+ oxidoreductase, EC 1.2.1.3
   H2O + NAD + 2-Propyn-1-al → NADH + 2 H+ + Propynoate  (cytosol)

264. dTDPglucose 4-epimerase, EC 5.1.3.2
   dTDPglucose ⇌ dTDP-galactose  (cytosol)

265. 3'-Ribonucleotide phosphohydrolase, EC 3.1.3.6
   H2O + 3'-Ribonucleotide → Phosphate + H+ + Ribonucleoside  (cytosol)

266. Nucleoside-2',3'-cyclic-phosphate 3'-nucleotidohydrolase, EC 3.1.4.16
   H2O + 2',3'-Cyclic nucleotide → Nucleoside 3'-phosphate  (cytosol)

267. Galactosylglycerol galactohydrolase, EC 3.2.1.23
   H2O + Galactosylglycerol → Glycerol + Galactose  (cytosol)

268. (S,S)-Butane-2,3-diol:NAD+ oxidoreductase, EC 1.1.1.76
   NAD + (S,S)-2,3-Butanediol ⇌ NADH + H+ + (S)-Acetoin  (cytosol)

269. Digalactosylceramide galactohydrolase, EC 3.2.1.22
   H2O + Digalactosylceramide → Galactose + Cerebroside  (cytosol)

270. L-Glutaminyl-peptide gamma-gluramyltransferase (cyclizing), EC 2.3.2.5
   H+ + L-Glutaminyl-peptide → NH3 + 5-Oxoprolyl-peptide  (cytosol)

271. N-Acetylmuramoyl-Ala amidohydrolase, EC 3.5.1.28
   H2O + N-Acetylmuramoyl-Ala ⇌ L-Alanine + N-Acetyl-D-muramoate  (cytosol)

272. N-Acetylmuramoyl-Ala amidohydrolase, EC 3.5.1.28
   H2O + N-Acetylmuramoyl-Ala ⇌ L-Alanine + N-Acetylmuramate  (cytosol)

273. Trihexosylceramide N-acetylhexosaminohydrolase, EC 3.2.1.52
   H2O + Globoside → N-Acetyl-D-chondrosamine + Trihexosylceramide  (cytosol)

274. 3-Phospho-D-erythronate hydro-lyase, EC 4.2.1.11
   3-Phospho-D-erythronate ⇌ H2O + Phosphoenol-4-deoxy-3-tetrulosonate  (cytosol)

275. Glycoprotein-N-acetyl-D-glucosaminyl-phospho-D-mannose, EC 3.1.4.45
   H2O + Glycoprotein N-acetyl-D-glucosaminyl-phospho-D-mannose → N-Acetyl-D-glucosamine + Glycoprotein phospho-D-mannose  (cytosol)

276. ATP:N-acetyl-D-glucosamine 1-phosphotransferase, EC 2.7.1.162
   ATP + N-Acetyl-D-glucosamine ⇌ ADP + N-Acetyl-D-glucosamine1-phosphate  (cytosol)

277. N-acetyl-D-glucosamine 1-phosphatase (periplasm), EC 3.1.3.10
   H2O + N-Acetyl-D-glucosamine1-phosphate → Phosphate + H+ + N-Acetyl-D-glucosamine  (cytosol)

278. 1-(1-Alkenyl)-sn-glycero-3-phosphocholine acylhydrolase, EC 3.1.1.5
   H2O + 1-Alkenylglycerophosphocholine → H+ + Glycerophosphocholine + Alkenate  (cytosol)

279. ATP:L-methione S-adenosyltransferase, EC 2.5.1.6
   H2O + ATP + Selenomethionine ⇌ Phosphate + PPi + Se-Adenosylselenomethionine  (cytosol)

280. dTDP-6-deoxy-L-mannose:NADP+ 4-oxidoreductase, EC 1.1.1.133
   NADPH + H+ + GDP-4-oxo-L-rhamnose → NADP + GDP-L-rhamnose  (cytosol)

281. rxn03282, EC 1.1.1.1
   NAD + 5beta-Cholestane-3alpha,7alpha,26-triol ⇌ NADH + H+ + 3alpha,7alpha-Dihydroxy-5beta-cholestan-26-al  (cytosol)

282. 3alpha,7alpha-Dihydroxy-5beta-cholestan-26-al:NAD+ oxidoreductase, EC 1.2.1.3
   H2O + NAD + 3alpha,7alpha-Dihydroxy-5beta-cholestan-26-al → NADH + 2 H+ + 3alpha,7alpha-Dihydroxy-5beta-cholestanate  (cytosol)

283. Se-Adenosylselenohomocysteine hydrolase, EC 3.3.1.1
   H2O + Se-Adenosylselenohomocysteine ⇌ Adenosine + Selenohomocysteine  (cytosol)

284. Bilirubin beta-diglucuronide glucuronosohydrolase, EC 3.2.1.31
   2 H2O + 4 H+ + Bilirubin-bisglucuronoside → 2 Glucuronate + D-Urobilinogen  (cytosol)

285. Bilirubin beta-diglucuronide glucuronosohydrolase, EC 1.-.-.-, 3.2.1.31
   2 H2O + 6 H+ + Bilirubin-bisglucuronoside + Donor ⇌ 2 Glucuronate + D-Urobilinogen + Oxidized donor  (cytosol)

286. Undecaprenyl-diphospho-N-acetylmuramoyl-(N-acetylglucosamine)-, EC 6.3.1.2
   ATP + NH3 + Undecaprenyl-diphospho-N-acetylmuramoyl--N-acetylglucosamine-L-ala-D-glu-meso-2-6-diaminopimeloyl-D-ala-D-ala → ADP + Phosphate + H+ + Undecaprenyl-diphospho-N-acetylmuramoyl-(N-acetylglucosamine)-L-alanyl-D-glutaminyl-meso-2,6-diaminopimeloyl-D-alanyl-D-alanine  (cytosol)

287. Gal-beta1->3GalNAc-beta1->4Gal-beta1->4Glc-beta1->1'Cer, EC 3.2.1.23
   H2O + GA1 → Galactose + GA2  (cytosol)

288. beta-D-Galactosyl-1,4-beta-D-glucosylceramide, EC 3.2.1.52
   H2O + GA2 → N-Acetyl-D-chondrosamine + LacCer  (cytosol)

289. Acylneuraminyl hydrolase, EC 3.2.1.18
   H2O + GQ1 → Neu5Ac + GT1b  (cytosol)

290. rxn03467, EC 3.2.1.18
   H2O + GT1b → Neu5Ac + GD1b  (cytosol)

291. rxn03548, EC 1.1.1.1
   trans-3-Chloro-2-propene-1-ol → 2 H+ + 3-Chloroallyl aldehyde  (cytosol)

292. ADPglucose:sn-glycerol-3-phosphate 2-beta-D-glucosyltransferase, EC 1.2.1.3
   H2O + 3-Chloroallyl aldehyde → 3 H+ + cis-3-Chloroacrylic acid  (cytosol)

293. rxn03549, EC 1.1.1.1
   cis-3-Chloro-2-propene-1-ol → 2 H+ + 3-Chloroallyl aldehyde  (cytosol)

294. trans-hexaprenyltranstransferase, EC 2.5.1.30
   Isopentenyldiphosphate + all-trans-Hexaprenyl diphosphate → PPi + all-trans-Heptaprenyl diphosphate  (cytosol)

295. rxn12008, EC 2.5.1.-
   Isopentenyldiphosphate + all-trans-Heptaprenyl diphosphate → PPi + Farnesylfarnesylgeraniol  (cytosol)

296. (E)-octaprenyl-diphosphate:isopentenyl-diphosphate, EC 2.5.1.11
   Isopentenyldiphosphate + Farnesylfarnesylgeraniol → PPi + Solanesyl diphosphate  (cytosol)

297. (E)-nonaprenyl-diphosphate:isopentenyl-diphosphatenonaprenyltranstransferase, EC 2.5.1.-
   Isopentenyldiphosphate + Solanesyl diphosphate → PPi + all trans Decaprenyl diphosphate  (cytosol)

298. di-trans,poly-cis-decaprenyl-diphosphate:isopentenyl-diphosphate, EC 2.5.1.31
   Isopentenyldiphosphate + all trans Decaprenyl diphosphate → PPi + Bactoprenyl diphosphate  (cytosol)

299. murein polymerizing transglycosylase 2 (three linked units)
   Undecaprenyl-diphospho-N-acetylmuramoyl--N-acetylglucosamine-L-ala-D-glu-meso-2-6-diaminopimeloyl-D-ala-D-ala + two linked disacharide pentapeptide murein units (uncrosslinked, middle of chain) ⇌ Bactoprenyl diphosphate + three linked disacharide pentapeptide murein units (uncrosslinked, middle of chain)  (cytosol)

300. murein crosslinking transpeptidase 1A:(A2pm->D-ala) (periplasm)
   three linked disacharide pentapeptide murein units (uncrosslinked, middle of chain) ⇌ 2 D-Alanine + three disacharide linked murein units (pentapeptide crosslinked tetrapeptide (A2pm->D-ala) tetrapeptide corsslinked tetrapeptide (A2pm->D-ala)) (middle of chain)  (cytosol)

301. murein D,D-carboxypeptidase (murein5px4p) (periplasm), EC 3.4.16.4
   H2O + two disacharide linked murein units, pentapeptide crosslinked tetrapeptide (A2pm->D-ala) (middle of chain) ⇌ D-Alanine + two disacharide linked murein units, tetrapeptide corsslinked tetrapeptide (A2pm->D-ala) (middle of chain)  (cytosol)

302. murein D,D-carboxypeptidase (murein5px4px4p) (periplasm), EC 3.4.16.4
   H2O + three disacharide linked murein units (pentapeptide crosslinked tetrapeptide (A2pm->D-ala) tetrapeptide corsslinked tetrapeptide (A2pm->D-ala)) (middle of chain) ⇌ D-Alanine + three disacharide linked murein units (tetrapeptide crosslinked tetrapeptide (A2pm->D-ala) & tetrapeptide corsslinked tetrapeptide (A2pm->D-ala)) (middle of chain)  (cytosol)

303. murein D,D-carboxypeptidase (murein5p5p) (periplasm), EC 3.4.16.4
   H2O + two linked disacharide pentapeptide murein units (uncrosslinked, middle of chain) ⇌ D-Alanine + two linked disacharide pentapeptide and tetrapeptide murein units (uncrosslinked, middle of chain)  (cytosol)

304. murein D,D-carboxypeptidase (murein5p4p) (periplasm), EC 3.4.16.4
   H2O + two linked disacharide pentapeptide and tetrapeptide murein units (uncrosslinked, middle of chain) ⇌ D-Alanine + two linked disacharide tetrapeptide murein units (uncrosslinked, middle of chain)  (cytosol)

305. murein D,D-carboxypeptidase (murein5p3p) (periplasm), EC 3.4.16.4
   H2O + two linked disacharide pentapeptide and tripeptide murein units (uncrosslinked, middle of chain) ⇌ D-Alanine + two linked disacharide tetrapeptide and tripeptide murein units (uncrosslinked, middle of chain)  (cytosol)

306. murein L,D-carboxypeptidase (murein4p3p) (periplasm), EC 3.4.17.13
   H2O + two linked disacharide tetrapeptide and tripeptide murein units (uncrosslinked, middle of chain) ⇌ D-Alanine + two linked disacharide tripeptide murein units (uncrosslinked, middle of chain)  (cytosol)

307. D-alanine-poly(phosphoribitol) ligase, EC 6.1.1.13
   45 ATP + 45 D-Alanine + Prenol-45n teichoic acid → 45 PPi + 45 AMP + Prenol-45n teichoic acid-alanine substituted  (cytosol)

308. Teichoic acid (D-alanine substituted) export, EC 3.6.3.40
   Prenol-45n teichoic acid-alanine substituted + Peptidoglycan polymer (n-1 subunits) → Undecaprenylphosphate + glycerol teichoic acid (n=45), linked, D-ala substituted  (cytosol)

309. murein D,D-endopeptidase (murein5px4p) (periplasm)
   H2O + two disacharide linked murein units, pentapeptide crosslinked tetrapeptide (A2pm->D-ala) (middle of chain) ⇌ two linked disacharide pentapeptide and tetrapeptide murein units (uncrosslinked, middle of chain)  (cytosol)

310. S-adenosyl-L-methionine:(E)-prop-1-ene-1,2,3-tricarboxylate, EC 2.1.1.144
   S-Adenosyl-L-methionine + trans-Aconitate → S-Adenosyl-homocysteine + (E)-3-(Methoxycarbonyl)pent-2-enedioate  (cytosol)

311. rxn04866, EC 1.1.1.271
   NADPH + H+ + GDP-4-keto-6-L-deoxygalactose → NADP + GDP-L-fucose  (cytosol)

312. L-iditol:NAD+ 2-oxidoreductase, EC 1.1.1.14
   NADH + H+ + L-Sorbose → NAD + L-Iditol  (cytosol)

313. 5'-ribonucleotide phosphohydrolase, EC 3.1.3.5
   H2O + 5'-Ribonucleotide → Phosphate + H+ + Ribonucleoside  (cytosol)

314. KAS1, EC 2.3.1.41
   10 NADPH + 14 H+ + 5 Malonyl-CoA + Isobutyryl-CoA → 4 H2O + 10 NADP + 6 CoA + 5 CO2 + fa1  (cytosol)

315. FACOAL140(ISO), EC 6.2.1.3
   ATP + CoA + H+ + fa1 → PPi + AMP + fa1coa  (cytosol)

316. fatty-acid--CoA ligase (Iso-C14:0), EC 6.2.1.3
   ATP + CoA + H+ + fa1 → PPi + AMP + Iso-C14:0 CoA  (cytosol)

317. KAS11, EC 2.3.1.41
   12 NADPH + 17 H+ + 6 Malonyl-CoA + Isovaleryl-CoA → 5 H2O + 12 NADP + 7 CoA + 6 CO2 + fa11  (cytosol)

318. FACOAL170(ISO), EC 6.2.1.3
   ATP + CoA + H+ + fa11 → PPi + AMP + fa11coa  (cytosol)

319. fatty-acid--CoA ligase (Iso-C17:0), EC 6.2.1.3
   ATP + CoA + H+ + fa11 → PPi + AMP + Iso-C17:0 CoA  (cytosol)

320. KAS12, EC 2.3.1.41
   12 NADPH + 17 H+ + 6 Malonyl-CoA + 2-Methylbutyryl-CoA → 5 H2O + 12 NADP + 7 CoA + 6 CO2 + fa12  (cytosol)

321. FACOAL170(anteiso), EC 6.2.1.3
   ATP + CoA + H+ + fa12 → PPi + AMP + fa12coa  (cytosol)

322. fatty-acid--CoA ligase (anteiso-C17:0), EC 6.2.1.3
   ATP + CoA + H+ + fa12 → PPi + AMP + Anteiso-C17:0 CoA  (cytosol)

323. KAS3, EC 2.3.1.41
   10 NADPH + 14 H+ + 5 Malonyl-CoA + Isovaleryl-CoA → 4 H2O + 10 NADP + 6 CoA + 5 CO2 + fa3  (cytosol)

324. FACOAL150(ISO), EC 6.2.1.3
   ATP + CoA + H+ + fa3 → PPi + AMP + fa3coa  (cytosol)

325. fatty-acid--CoA ligase (Iso-C15:0), EC 6.2.1.3
   ATP + CoA + H+ + fa3 → PPi + AMP + Iso-C15:0 CoA  (cytosol)

326. KAS4, EC 2.3.1.41
   10 NADPH + 14 H+ + 5 Malonyl-CoA + 2-Methylbutyryl-CoA → 4 H2O + 10 NADP + 6 CoA + 5 CO2 + fa4  (cytosol)

327. FACOAL150(anteiso), EC 6.2.1.3
   ATP + CoA + H+ + fa4 → PPi + AMP + fa4coa  (cytosol)

328. fatty-acid--CoA ligase (anteiso-C15:0), EC 6.2.1.3
   ATP + CoA + H+ + fa4 → PPi + AMP + Anteiso-C15:0 CoA  (cytosol)

329. KAS6, EC 2.3.1.41
   12 NADPH + 17 H+ + 6 Malonyl-CoA + Isobutyryl-CoA → 5 H2O + 12 NADP + 7 CoA + 6 CO2 + fa6  (cytosol)

330. FACOAL160(ISO), EC 6.2.1.3
   ATP + CoA + H+ + fa6 → PPi + AMP + fa6coa  (cytosol)

331. fatty-acid--CoA ligase (Iso-C16:0), EC 6.2.1.3
   ATP + CoA + H+ + fa6 → PPi + AMP + Iso-C16:0 CoA  (cytosol)

332. Chloride:hydrogen-peroxide oxidoreductase, EC 1.11.1.10
   H2O2 + 2 Cl- + 2 RH ⇌ 2 H2O + 2 RCl  (cytosol)

333. (Ribonucleotide)n:(Ribonucleotide)m ligase(AMP-forming), EC 6.5.1.3
   ATP + 3 H+ + RNA ⇌ PPi + AMP + RNA(circular)  (cytosol)

334. Aldehyde:NAD+ oxidoreductase, EC 1.2.1.3
   H2O + NAD + RCHO → NADH + Carboxylic acid + 2 H+  (cytosol)

335. Secondary_alcohol:NAD+ oxidoreductase, EC 1.1.1.1
   NADH + H+ + Ketone → NAD + Secondary alcohol  (cytosol)

336. Orthophosphoric-monoester phosphohydrolase (alkaline optimum), EC 3.1.3.1, 3.1.3.2
   H2O + Phosphate monoester → Phosphate + Alcohol + H+  (cytosol)

337. Dethiobiotin:sulfur sulfurtransferase, EC 2.8.1.6
   2 S-Adenosyl-L-methionine + S + Dethiobiotin → 2 L-Methionine + BIOT + 2 5'-Deoxyadenosine  (cytosol)

338. L-Histidinal:NAD+ oxidoreductase, EC 1.1.1.23
   2 NADH + H+ + L-Histidine → H2O + 2 NAD + L-Histidinal  (cytosol)

339. 2-Lysophosphatidylcholine acylhydrolase, EC 3.1.1.5
   2 H2O + Lecithin → 2 Carboxylic acid + 2 H+ + Glycerophosphocholine  (cytosol)

340. (S)-2-Hydroxy-acid:oxygen 2-oxidoreductase, EC 1.1.3.15
   O2 + (S)-2-Hydroxyacid → H2O2 + 2-Oxo acid  (cytosol)

341. rxn05778, EC 1.4.1.1, 1.4.1.2, 1.4.1.3, 1.4.1.4, 1.4.1.5, 1.4.1.7, 1.4.1.8, 1.4.1.9, 1.4.1.10, 1.4.1.12, 1.4.1.15, 1.4.1.19, 1.4.1.20
   NADH + NH3 + 2-Oxo acid → H2O + NAD + alpha-Amino acid  (cytosol)

342. rxn05779, EC 1.4.1.1, 1.4.1.2, 1.4.1.3, 1.4.1.4, 1.4.1.5, 1.4.1.7, 1.4.1.8, 1.4.1.9, 1.4.1.10, 1.4.1.12, 1.4.1.15, 1.4.1.19, 1.4.1.20
   NADPH + NH3 + 2-Oxo acid → H2O + NADP + alpha-Amino acid  (cytosol)

343. triacylglycerol acylhydrolase, EC 3.1.1.3, 3.1.1.34, 3.1.1.79
   H2O + Triglyceride → Carboxylic acid + H+ + 1,2-Diacyl-sn-glycerol  (cytosol)

344. 1,2-Diacyl-sn-glycerol acylhydrolase, EC 3.1.1.3
   H2O + 1,2-Diacyl-sn-glycerol → Carboxylic acid + H+ + 2-Glyceride  (cytosol)

345. acyl-[acyl-carrier-protein]:NAD+ oxidoreductase, EC 1.3.1.9
   NADH + H+ + trans-2,3-Dehydroacyl-[acyl-carrier protein] → NAD + Acyl-[acyl-carrier protein]  (cytosol)

346. NADH:ubiquinone oxidoreductase, EC 1.6.5.3
   NADH + H+ + Q → NAD + QH2  (cytosol)

347. 1-Haloalkane halidohydrolase, EC 3.8.1.5
   H2O + 1-Haloalkane ⇌ H+ + 1-Alcohol + Halide  (cytosol)

348. rxn06285, EC 2.1.1.72
   S-Adenosyl-L-methionine + DNA adenine → S-Adenosyl-homocysteine + H+ + DNA 6-methylaminopurine  (cytosol)

349. S-Adenosyl-L-methionine:DNA-cytosine N-methyltransferase, EC 2.1.1.113
   S-Adenosyl-L-methionine + DNA cytosine → S-Adenosyl-homocysteine + H+ + DNA N4-methylcytosine  (cytosol)

350. tRNA-uridine uracilmutase, EC 5.4.99.12
   tRNA uridine → tRNA pseudouridine  (cytosol)

351. alpha-L-fucoside fucohydrolase, EC 3.2.1.51
   H2O + alpha-L-Fucoside → Alcohol + L-Fucose  (cytosol)

352. S-Adenosyl-L-methionine:unsaturated-phospholipid methyltransferase, EC 2.1.1.79
   S-Adenosyl-L-methionine + Phospholipid olefinic fatty acid → S-Adenosyl-homocysteine + H+ + Phospholipid cyclopropane fatty acid  (cytosol)

353. ADP-D-ribosyl-[dinitrogen reductase] ADPribosylhydrolase, EC 3.2.2.24
   H2O + ADP-D-ribosyl-[dinitrogen reductase] ⇌ ADP-D-ribose + [Dinitrogen reductase]  (cytosol)

354. rxn06394, EC 3.2.1.18
   H2O + GM3 → Neu5Ac + LacCer  (cytosol)